GCA_040096145.1 (dienerlab/2026_strain_course): autoinducer AI-2 biosynthesis II (Vibrio)
Organism: an organism or community that the file does not name
6 reactions and 2 genes.

1. S-Adenosyl-L-homocysteine homocysteinylribohydrolase (rxn00143_c0), EC 3.2.2.9
   H2O + S-Adenosyl-homocysteine ⇌ Adenine + S-Ribosylhomocysteine  (cytosol)
   Genes: JBBMFH010000023_1_33
   KEGG R00194; MetaNetX MNXR95625

2. Methylthioadenosine methylthioribohydrolase (rxn01021_c0), EC 3.2.2.9
   H2O + 5-Methylthioadenosine ⇌ Adenine + 5-Methylthio-D-ribose  (cytosol)
   Genes: JBBMFH010000023_1_33
   KEGG R01401; MetaNetX MNXR101744

3. 5'-deoxyadenosine nuclosidase (rxn08013_c0), EC 3.2.2.9
   H2O + 5'-Deoxyadenosine ⇌ Adenine + 5'-deoxyribose  (cytosol)
   Genes: JBBMFH010000023_1_33
   MetaNetX MNXR95069

4. 5'-deoxyadenosine nuclosidase (rxn13649_c0), EC 3.2.2.9
   H2O + 5'-Deoxyadenosine ⇌ Adenine + 5-Deoxy-D-ribose  (cytosol)
   Genes: JBBMFH010000023_1_33
   MetaNetX MNXR95069

5. S-(5-deoxy-D-ribos-5-yl)-L-homocysteine homocysteine-lyase (rxn00955_c0), EC 4.4.1.21
   H2O + S-Ribosylhomocysteine ⇌ Homocysteine + D-Ribose  (cytosol)
   Genes: JBBMFH010000003_1_143

6. S-ribosylhomocysteine lyase (rxn05958_c0), EC 4.4.1.21
   S-Ribosylhomocysteine ⇌ Homocysteine + 4-5-dihydroxy-2-3-pentanedione  (cytosol)
   Genes: JBBMFH010000003_1_143
   KEGG R01291; MetaNetX MNXR104026